Phosphatidylcholine Biosynthesis PC(14:0/22:5(7Z,10Z,13Z,16Z,19Z)) (SMP0070005, PW071021)

Organism: Mus musculus
Category: Metabolite Pathway / Metabolic
Propagated by homology from PW015112

Description
Phosphatidylcholines (PC) are a class of phospholipids that incorporate a phosphocholine headgroup into a diacylglycerol backbone. They are the most abundant phospholipid in eukaryotic cell membranes and has both structural and signalling roles. In eukaryotes, there exist two phosphatidylcholine biosynthesis pathways: the Kennedy pathway and the methylation pathway. The Kennedy pathway begins with the direct phosphorylation of free choline into phosphocholine followed by conversion into CDP-choline and subsequently phosphatidylcholine. It is the major synthesis route in animals. The methylation pathway involves the 3 successive methylations of phosphatidylethanolamine to form phosphatidylcholine. The first reaction of the Kennedy pathway involves the cytosol-localized enzyme choline/ethanolamine kinase catalyzing the conversion of choline into phosphocholine. Second, choline-phosphate cytidylyltransferase, localized to the endoplasmic reticulum membrane, catalyzes the conversion of phosphocholine to CDP-choline. Last, choline/ethanolaminephosphotransferase catalyzes phosphatidylcholine biosynthesis from CDP-choline. It requires either magnesium or manganese ions as cofactors. A parallel Kennedy pathway forms phosphatidylethanolamine from ethanolamine - the only difference being a different enzyme, ethanolamine-phosphate cytidylyltransferase, catalyzing the second step. Phosphatidylethanolamine is also synthesized from phosphatidylserine in the mitochondrial membrane by phosphatidylserine decarboxylase. Phosphatidylethanolamine funnels into the methylation pathway in which phosphatidylethanolamine N-methyltransferase (PEMT) then catalyzes three sequential N-methylation steps to convert phosphatidylethanolamine to phosphatidylcholine. PEMT uses S-adenosyl-L-methionine as a methyl donor.

Reactions
1. PS(14:0/22:5(7Z,10Z,13Z,16Z,19Z)) => PE(14:0/22:5(7Z,10Z,13Z,16Z,19Z)) + Carbon dioxide; catalysed by Phosphatidylserine decarboxylase proenzyme, mitochondrial (Pisd)
2. Transport: PE(14:0/22:5(7Z,10Z,13Z,16Z,19Z)) [Endoplasmic Reticulum Membrane] => PE(14:0/22:5(7Z,10Z,13Z,16Z,19Z)) [Mitochondrial membrane]
3. Transport: PE(14:0/22:5(7Z,10Z,13Z,16Z,19Z)) [Mitochondrial Inner Membrane] => PE(14:0/22:5(7Z,10Z,13Z,16Z,19Z)) [Mitochondrial membrane]
4. PE(14:0/22:5(7Z,10Z,13Z,16Z,19Z)) + S-Adenosylmethionine => S-Adenosylhomocysteine + PE-NMe(14:0/22:5(7Z,10Z,13Z,16Z,19Z)); catalysed by Phosphatidylethanolamine N-methyltransferase (Pemt)
5. PE-NMe(14:0/22:5(7Z,10Z,13Z,16Z,19Z)) + S-Adenosylmethionine => S-Adenosylhomocysteine + PE-NMe2(14:0/22:5(7Z,10Z,13Z,16Z,19Z)); catalysed by Phosphatidylethanolamine N-methyltransferase (Pemt); EC 2.1.1.71
6. PE-NMe2(14:0/22:5(7Z,10Z,13Z,16Z,19Z)) + S-Adenosylmethionine => S-Adenosylhomocysteine + PC(14:0/22:5(7Z,10Z,13Z,16Z,19Z)); catalysed by Phosphatidylethanolamine N-methyltransferase (Pemt); EC 2.1.1.71
7. Transport: PC(14:0/22:5(7Z,10Z,13Z,16Z,19Z)) [Endoplasmic Reticulum Membrane] => PC(14:0/22:5(7Z,10Z,13Z,16Z,19Z)) [Mitochondrial membrane]
8. Ethanolamine + Adenosine triphosphate => Adenosine diphosphate + Hydrogen Ion + O-Phosphoethanolamine; catalysed by Choline kinase alpha (Chka); EC 2.7.1.82
9. Cytidine triphosphate + O-Phosphoethanolamine => CDP-Ethanolamine + Pyrophosphate; catalysed by Ethanolamine-phosphate cytidylyltransferase (Pcyt2); EC 2.7.7.14
10. CDP-Ethanolamine + DG(14:0/22:5(7Z,10Z,13Z,16Z,19Z)/0:0) => Cytidine monophosphate + PE(14:0/22:5(7Z,10Z,13Z,16Z,19Z)); catalysed by Choline/ethanolaminephosphotransferase 1 (Cept1)
11. Choline + Adenosine triphosphate => Adenosine diphosphate + Phosphorylcholine; catalysed by Choline kinase alpha (Chka)
12. Cytidine triphosphate + Phosphorylcholine => CDP-Choline + Pyrophosphate; catalysed by Choline-phosphate cytidylyltransferase A (Pcyt1a); EC 2.7.7.15
13. CDP-Choline + DG(14:0/22:5(7Z,10Z,13Z,16Z,19Z)/0:0) => Cytidine monophosphate + Hydrogen Ion + PC(14:0/22:5(7Z,10Z,13Z,16Z,19Z)); catalysed by Choline/ethanolaminephosphotransferase 1 (Cept1)

Proteins
Choline-phosphate cytidylyltransferase A (Pcyt1a, P49586); Ethanolamine-phosphate cytidylyltransferase (Pcyt2, Q922E4); Choline kinase alpha (Chka, O54804); Choline/ethanolaminephosphotransferase 1 (Cept1, Q8BGS7); Phosphatidylethanolamine N-methyltransferase (Pemt, Q61907); Phosphatidylserine decarboxylase proenzyme, mitochondrial (Pisd, Q8BSF4)

Metabolites
Adenosine diphosphate; Adenosine triphosphate; CDP-Choline; CDP-Ethanolamine; Carbon dioxide; Choline; Cytidine monophosphate; Cytidine triphosphate; DG(14:0/22:5(7Z,10Z,13Z,16Z,19Z)/0:0); Ethanolamine; Hydrogen Ion; O-Phosphoethanolamine; PC(14:0/22:5(7Z,10Z,13Z,16Z,19Z)); PE(14:0/22:5(7Z,10Z,13Z,16Z,19Z)); PE-NMe(14:0/22:5(7Z,10Z,13Z,16Z,19Z)); PE-NMe2(14:0/22:5(7Z,10Z,13Z,16Z,19Z)); PS(14:0/22:5(7Z,10Z,13Z,16Z,19Z)); Phosphorylcholine; Pyrophosphate; S-Adenosylhomocysteine; S-Adenosylmethionine

References
PMID 15489334, PMID 21183079, PMID 19468303, PMID 15161093, PMID 12693553